One subsystem of AGORA2 Bacteroides vulgatus ERR1022458, a genome-scale metabolic model of Bacteroides vulgatus ERR1022458, version 2.01: 15 reactions and 16 genes.

1. S-adenosylhomocysteine nucleosidase reversible, EC 3.2.2.9
   S-Adenosyl-L-homocysteine + H2O <-> Adenine + S-Ribosyl-L-homocysteine  (cytosol)
   Genes: ERR1022458.contigs.RAST.CDS.3141 and ERR1022458.contigs.RAST.CDS.3141

2. S-ribosylhomocysteine cleavage enzyme, EC 4.4.1.21
   S-Ribosyl-L-homocysteine -> 4,5-dihydroxy-2,3-pentanedione + L-homocysteine  (cytosol)
   Genes: ERR1022458.contigs.RAST.CDS.3142

3. O-Acetyl-L-homoserine acetate-lyase, EC 2.5.1.49
   O-Acetyl-L-homoserine + Reduced thioredoxin + thiosulfate(2-) <-> Acetate + H+ + L-homocysteine + Sulfite + Oxidized thioredoxin  (cytosol)
   Genes: ERR1022458.contigs.RAST.CDS.2722 or ERR1022458.contigs.RAST.CDS.4384

4. cysteine synthase (Thiosulfate), EC 2.5.1.47
   O-Acetyl-L-serine + Reduced thioredoxin + thiosulfate(2-) <-> Acetate + L-cysteine + H+ + Sulfite + Oxidized thioredoxin  (cytosol)
   Genes: ERR1022458.contigs.RAST.CDS.2008

5. Cysteine Desulfhydrase, EC 4.4.1.1
   L-cysteine + H2O -> Hydrogen sulfide + Ammonium + Pyruvate  (cytosol)
   Genes: ERR1022458.contigs.RAST.CDS.4308 or ERR1022458.contigs.RAST.CDS.3995

6. O-acetylhomoserine (thiol)-lyase, EC 2.5.1.49
   O-Acetyl-L-homoserine + Hydrogen sulfide -> Acetate + H+ + L-homocysteine  (cytosol)
   Genes: ERR1022458.contigs.RAST.CDS.2722 or ERR1022458.contigs.RAST.CDS.4384

7. 5-MethyltetrahydrofolateL-homocysteine S-methyltransferase, EC 2.1.1.13
   5-Methyltetrahydrofolate + L-homocysteine <-> H+ + L-methionine + 5,6,7,8-Tetrahydrofolate  (cytosol)
   Genes: (ERR1022458.contigs.RAST.CDS.1493 or ERR1022458.contigs.RAST.CDS.3583) or ERR1022458.contigs.RAST.CDS.1680

8. Methionine Adenosyltransferase, EC 2.5.1.6
   ATP + H2O + L-methionine -> S-Adenosyl-L-methionine + phosphate + Diphosphate  (cytosol)
   Genes: ERR1022458.contigs.RAST.CDS.497

9. L-methionine-S-oxide reductase, reversible, EC 1.8.4.13, 1.8.4.14
   L-Methionine Sulfoxide + Reduced thioredoxin <-> H2O + L-methionine + Oxidized thioredoxin  (cytosol)
   Genes: ERR1022458.contigs.RAST.CDS.218

10. cysteine synthase, EC 2.5.1.47
   O-Acetyl-L-serine + Hydrogen sulfide -> Acetate + L-cysteine + H+  (cytosol)
   Genes: ERR1022458.contigs.RAST.CDS.2008

11. O-succinylhomoserine lyase (H2S), irreversible, EC 4.2.99.9
   Hydrogen sulfide + O-Succinyl-L-homoserine -> H+ + L-homocysteine + Succinate  (cytosol)
   Genes: ERR1022458.contigs.RAST.CDS.2722 or ERR1022458.contigs.RAST.CDS.4384

12. cystathionine b-lyase, EC 4.4.1.8
   L-cystathionine + H2O -> L-homocysteine + Ammonium + Pyruvate  (cytosol)
   Genes: ERR1022458.contigs.RAST.CDS.3995 or ERR1022458.contigs.RAST.CDS.4308

13. homoserine O-succinyltransferase, EC 2.3.1.46
   L-homoserine + Succinyl-CoA -> CoA + O-Succinyl-L-homoserine  (cytosol)
   Genes: ERR1022458.contigs.RAST.CDS.884

14. Serine acetyltransferase (EC 2.3.1.30)
   Acetyl-CoA + L-serine -> O-Acetyl-L-serine + CoA  (cytosol)
   Genes: ERR1022458.contigs.RAST.CDS.2077 or ERR1022458.contigs.RAST.CDS.2887

15. L-Serine Ammonia-Lyase Ec:4.3.1.17
   L-serine -> Ammonium + Pyruvate  (cytosol)
   Genes: ERR1022458.contigs.RAST.CDS.3669 and ERR1022458.contigs.RAST.CDS.3669

Subsystem: Methionine and cysteine metabolism